RNA degradation - Candidatus Portiera aleyrodidarum BT-QVLC
KEGG pathway plo03018
Organism: Candidatus Portiera aleyrodidarum BT-QVLC (Prokaryotes > Bacteria > other Gammaproteobacteria > Portiera)
Genes are placed on KEGG's reference pathway by orthology. The organism may not use every step.
Class: Genetic Information Processing > Folding, sorting and degradation

## Genes
  C548_130: polyribonucleotide nucleotidyltransferase [K00962; EC 2.7.7.8]
  C548_164: transcription termination factor Rho [K03628]
  C548_001: molecular chaperone DnaK [K04043]
  C548_234: chaperonin GroEL [K04077; EC 5.6.1.7]
  C548_154: ribonuclease E [K08300; EC 3.1.26.12]
